One subsystem of SRR9206222.asm1 (Gibbons-Lab/2021_microbiome_course_data), a genome-scale metabolic model of an organism or community that the file does not name: 122 reactions and 62 genes.
The model file names no subsystems; reactions are grouped by the subsystem or pathway that their identifiers have in BiGG, VMH, KEGG or MetaCyc, so a group may be only a fragment of its pathway.

1. 3'-nucleotidase (UMP) (periplasm), EC 3.1.3.6
   3 UMP + H2O => Phosphate + Uridine  (periplasm)
   Genes: k141_83_88
   Rhea 27890, 27891; KEGG R01877; MetaNetX MNXR94932

2. 3'-nucleotidase (CMP) (periplasm), EC 3.1.3.6
   3 CMP + H2O => Cytidine + Phosphate  (periplasm)
   Genes: k141_21_154 or k141_83_88
   Rhea 27894, 27895; KEGG R02370; MetaNetX MNXR94934

3. 3'-nucleotidase (AMP) (periplasm), EC 3.1.3.6
   3 AMP + H2O => Adenosine + Phosphate  (periplasm)
   Genes: k141_21_154 or k141_83_88
   Rhea 27898, 27899; KEGG R01562; MetaNetX MNXR94935

4. 3'-nucleotidase (GMP) (periplasm), EC 3.1.3.6
   Guanosine 3 phosphate + H2O => Guanosine + Phosphate  (periplasm)
   Genes: k141_83_88
   Rhea 27862, 27863; KEGG R02148; MetaNetX MNXR94936

5. Adenylate kinase, EC 2.7.4.3
   AMP + ATP <=> 2 ADP  (cytosol)
   Genes: k141_87_44
   Rhea 12973, 12974; KEGG R00127; MetaNetX MNXR95450

6. Adentylate kinase (GTP), EC 2.7.4.10, 2.7.4.4
   AMP + GTP <=> ADP + GDP  (cytosol)
   Genes: k141_87_44
   Rhea 29863, 29864; MetaNetX MNXR95452

7. Adenylate cyclase, EC 4.6.1.1
   ATP => CAMP + Diphosphate  (cytosol)
   Rhea 15389, 15390; KEGG R00089; MetaNetX MNXR95444

8. 3',5'-cyclic-nucleotide phosphodiesterase, EC 3.1.4.17, 3.1.4.53
   CAMP + H2O => AMP + H+  (cytosol)
   Genes: k141_37_49
   Rhea 25277, 25278; KEGG R00191; MetaNetX MNXR95886

9. ADPribose diphosphatase, EC 3.6.1.13
   ADPribose + H2O => AMP + 2 H+ + Alpha-D-Ribose 5-phosphate  (cytosol)
   Genes: k141_34_51
   MetaNetX MNXR95480

10. AMP nucleosidase, EC 3.2.2.4
   AMP + H2O => Adenine + Alpha-D-Ribose 5-phosphate  (cytosol)
   Genes: k141_68_76
   MetaNetX MNXR95827

11. Adenine phosphoribosyltransferase, EC 2.4.2.7, 2.4.2.8
   Adenine + 5-Phospho-alpha-D-ribose 1-diphosphate => AMP + Diphosphate  (cytosol)
   Genes: k141_60_165 or k141_83_112 or k141_87_45 or k141_91_350
   Rhea 16609, 16610; KEGG R00190; MetaNetX MNXR95482

12. Purine-nucleoside phosphorylase (Adenosine), EC 2.4.2.1
   Adenosine + Phosphate <=> Adenine + Alpha-D-Ribose 1-phosphate  (cytosol)
   Genes: k141_27_18 or k141_54_264
   Rhea 27642, 27643; KEGG R01561; MetaNetX MNXR103343

13. Purine-nucleoside phosphorylase (Deoxyadenosine), EC 2.4.2.1
   Deoxyadenosine + Phosphate <=> 2-Deoxy-D-ribose 1-phosphate + Adenine  (cytosol)
   Genes: k141_27_18 or k141_54_264
   Rhea 27742, 27743; KEGG R02557; MetaNetX MNXR103344

14. Deoxyuridine phosphorylase, EC 2.4.2.1, 2.4.2.2, 2.4.2.3, 2.4.2.4
   Deoxyuridine + Phosphate <=> 2-Deoxy-D-ribose 1-phosphate + Uracil  (cytosol)
   Genes: k141_27_18 or k141_54_264
   Rhea 22824, 22825; KEGG R02484; MetaNetX MNXR97818

15. Purine-nucleoside phosphorylase (Deoxyguanosine), EC 2.4.2.1, 2.4.2.4
   Deoxyguanosine + Phosphate <=> 2-Deoxy-D-ribose 1-phosphate + Guanine  (cytosol)
   Genes: k141_27_18 or k141_54_264
   Rhea 27738, 27739; KEGG R01969; MetaNetX MNXR103346

16. Purine-nucleoside phosphorylase (Deoxyinosine), EC 2.4.2.1, 2.4.2.4
   Deoxyinosine + Phosphate <=> 2-Deoxy-D-ribose 1-phosphate + Hypoxanthine  (cytosol)
   Genes: k141_27_18 or k141_54_264
   Rhea 27750, 27751; KEGG R02748; MetaNetX MNXR103348

17. Thymidine phosphorylase, EC 2.4.2.2, 2.4.2.4
   Phosphate + Thymidine <=> 2-Deoxy-D-ribose 1-phosphate + Thymine  (cytosol)
   Genes: k141_27_18
   Rhea 16037, 16038; KEGG R01570; MetaNetX MNXR104887

18. Hypoxanthine phosphoribosyltransferase (Hypoxanthine), EC 2.4.2.8
   Hypoxanthine + 5-Phospho-alpha-D-ribose 1-diphosphate => IMP + Diphosphate  (cytosol)
   Genes: k141_87_45
   Rhea 17973, 17974; KEGG R01132; MetaNetX MNXR100752

19. 5'-nucleotidase (IMP), EC 3.1.3.5, 3.1.3.99
   H2O + IMP => Inosine + Phosphate  (cytosol)
   Genes: k141_21_154
   Rhea 27718, 27719; KEGG R01126; MetaNetX MNXR102030

20. Purine-nucleoside phosphorylase (Inosine), EC 2.4.2.1, 2.4.2.15
   Inosine + Phosphate <=> Hypoxanthine + Alpha-D-Ribose 1-phosphate  (cytosol)
   Genes: k141_27_18 or k141_54_264
   Rhea 27646, 27647; KEGG R01863; MetaNetX MNXR103347

21. Purine-nucleoside phosphorylase (Guanosine), EC 2.4.2.1, 2.4.2.15
   Guanosine + Phosphate <=> Guanine + Alpha-D-Ribose 1-phosphate  (cytosol)
   Genes: k141_27_18 or k141_54_264
   Rhea 13233, 13234; KEGG R02147; MetaNetX MNXR103345

22. Guanine deaminase, EC 3.5.4.3
   Guanine + H2O + H+ => Ammonium + Xanthine  (cytosol)
   Genes: k141_60_211
   Rhea 14665, 14666; KEGG R01676; MetaNetX MNXR100464

23. Purine-nucleoside phosphorylase (Xanthosine), EC 2.4.2.-, 2.4.2.1
   Phosphate + Xanthosine <=> Alpha-D-Ribose 1-phosphate + Xanthine  (cytosol)
   Genes: k141_27_18
   Rhea 27638, 27639; KEGG R02297; MetaNetX MNXR103349

24. Xanthine phosphoribosyltransferase, EC 2.4.2.22, 2.4.2.8
   5-Phospho-alpha-D-ribose 1-diphosphate + Xanthine => Diphosphate + Xanthosine 5'-phosphate  (cytosol)
   Genes: k141_60_165 or k141_87_45
   Rhea 10800, 10801; KEGG R02142; MetaNetX MNXR105243

25. 5'-nucleotidase (XMP), EC 3.1.3.5
   H2O + Xanthosine 5'-phosphate => Phosphate + Xanthosine  (cytosol)
   Genes: k141_21_154 or k141_60_135
   Rhea 28530, 28531; KEGG R02719; MetaNetX MNXR102029

26. Guanine phosphoribosyltransferase, EC 2.4.2.22, 2.4.2.7, 2.4.2.8
   Guanine + 5-Phospho-alpha-D-ribose 1-diphosphate => GMP + Diphosphate  (cytosol)
   Genes: k141_83_112 or k141_87_45 or k141_91_350
   Rhea 25424, 25425; KEGG R01229; MetaNetX MNXR100409

27. Guanylate kinase (GMP:ATP), EC 2.7.4.8
   ATP + GMP <=> ADP + GDP  (cytosol)
   Genes: k141_45_18
   Rhea 20780, 20781; KEGG R00332; MetaNetX MNXR100144

28. 5'-nucleotidase (GMP), EC 3.1.3.5
   GMP + H2O => Guanosine + Phosphate  (cytosol)
   Genes: k141_21_154 or k141_60_135
   Rhea 27714, 27715; KEGG R01227; MetaNetX MNXR100381

29. Dihydrouracil dehydrogenase (NAD), EC 1.3.1.1
   5,6-dihydrouracil + Nicotinamide adenine dinucleotide <=> H+ + Nicotinamide adenine dinucleotide - reduced + Uracil  (cytosol)
   Genes: k141_65_45
   Rhea 20189, 20190; KEGG R00977; MetaNetX MNXR97816

30. Uracil phosphoribosyltransferase, EC 2.4.2.9
   5-Phospho-alpha-D-ribose 1-diphosphate + Uracil => Diphosphate + UMP  (cytosol)
   Genes: k141_34_79
   Rhea 13017, 13018; KEGG R00966; MetaNetX MNXR105142

31. 5'-nucleotidase (UMP), EC 3.1.3.5
   H2O + UMP => Phosphate + Uridine  (cytosol)
   Genes: k141_21_154 or k141_60_135
   Rhea 29359, 29360; KEGG R00963; MetaNetX MNXR102032

32. Uridine kinase  ATPUridine, EC 2.7.1.213, 2.7.1.48
   ATP + Uridine => ADP + H+ + UMP  (cytosol)
   Genes: k141_54_33 or k141_58_8
   Rhea 16825, 16826; KEGG R00964; MetaNetX MNXR105162

33. UMP kinase, EC 2.7.4.14, 2.7.4.22, 2.7.4.4
   ATP + UMP <=> ADP + UDP  (cytosol)
   Genes: k141_102_96 or k141_65_47 or k141_98_28 or (k141_102_96 and k141_98_28)
   Rhea 24400, 24401; KEGG R00158; MetaNetX MNXR105118

34. Uridine kinase (GTP:Uridine), EC 2.7.1.48
   GTP + Uridine => GDP + H+ + UMP  (cytosol)
   Genes: k141_54_33 or k141_58_8
   Rhea 27650, 27651; KEGG R00968; MetaNetX MNXR105163

35. Ap4A synthetase, EC 2.7.7
   2 ATP + H+ => P1,P4-Bis(5'-adenosyl) tetraphosphate + Diphosphate  (cytosol)
   Genes: k141_102_42 or k141_81_64
   Rhea 34935, 34936; MetaNetX MNXR95858

36. Ap4A hydrolase, EC 3.6.1.41
   P1,P4-Bis(5'-adenosyl) tetraphosphate + H2O => 2 ADP + 2 H+  (cytosol)
   Rhea 24252, 24253; KEGG R00125; MetaNetX MNXR95856

37. ATP amine hydrolysis (spontaneous), EC 3.5.4.17, 3.5.4.18
   ATP + H2O + H+ => ITP + Ammonium  (cytosol)
   Genes: none (spontaneous)
   Rhea 13037, 13038; KEGG R00088; MetaNetX MNXR96130

38. Adentylate kinase (ITP)
   AMP + ITP <=> ADP + IDP  (cytosol)
   Genes: k141_87_44
   Rhea 29867, 29868; MetaNetX MNXR95453

39. Nucleoside-triphosphatase (ITP), EC 3.6.1.5
   H2O + ITP => H+ + IDP + Phosphate  (cytosol)
   Genes: k141_98_25
   Rhea 28330, 28331; KEGG R00719; MetaNetX MNXR100892

40. Nucleoside triphosphate pyrophosphorylase (itp), EC 3.6.1.-, 3.6.1.8, 3.6.1.9
   H2O + ITP => H+ + IMP + Diphosphate  (cytosol)
   Genes: k141_87_87 or k141_91_230
   Rhea 29399, 29400; KEGG R00720; MetaNetX MNXR102056

41. Cytosine deaminase, EC 3.5.4.1
   Cytosine + H2O + H+ => Ammonium + Uracil  (cytosol)
   Genes: k141_98_37
   Rhea 20605, 20606; KEGG R00974; MetaNetX MNXR96927

42. Cytidylate kinase (CMP), EC 2.7.4.14, 2.7.4.25
   ATP + CMP <=> ADP + CDP  (cytosol)
   Genes: k141_102_96 or k141_65_47
   Rhea 11600, 11601; KEGG R00512; MetaNetX MNXR97047

43. Nucleoside-diphosphate kinase (ATP:CDP), EC 2.7.4.6
   ATP + CDP <=> ADP + CTP  (cytosol)
   Genes: k141_21_77 or k141_87_44
   Rhea 25237, 25238; KEGG R00570; MetaNetX MNXR101936

44. Nucleoside-triphosphatase (CTP), EC 3.6.1.15, 3.6.1.5
   CTP + H2O => CDP + H+ + Phosphate  (cytosol)
   Genes: k141_98_25
   Rhea 29387, 29388; KEGG R00569; MetaNetX MNXR102045

45. Pyruvate kinase(4), EC 2.7.1.40
   CDP + H+ + Phosphoenolpyruvate => CTP + Pyruvate  (cytosol)
   Genes: k141_34_21
   KEGG R00572; MetaNetX MNXR103373

46. Nucleoside triphosphate pyrophosphorylase (ctp), EC 3.6.1.65, 3.6.1.8, 3.6.1.9
   CTP + H2O => CMP + H+ + Diphosphate  (cytosol)
   Genes: k141_21_126 or k141_87_87
   Rhea 27762, 27763; KEGG R00515; MetaNetX MNXR102053

47. Ribonucleoside triphosphate reductase  CTP, EC 1.17.4.2
   CTP + Reduced thioredoxin => DCTP + H2O + Oxidized thioredoxin  (cytosol)
   Genes: k141_45_42 or k141_98_42
   KEGG R02022; MetaNetX MNXR104076

48. DCTP deaminase, EC 3.5.4.13
   DCTP + H2O + H+ => DUTP + Ammonium  (cytosol)
   Genes: k141_20_29
   Rhea 22680, 22681; KEGG R02325; MetaNetX MNXR97201

49. DUTP diphosphatase, EC 3.6.1.-, 3.6.1.23, 3.6.1.9
   DUTP + H2O => DUMP + H+ + Diphosphate  (cytosol)
   Genes: k141_87_87 or k141_91_548
   Rhea 10248, 10249; KEGG R02100; MetaNetX MNXR97822

50. 5'-nucleotidase (dUMP), EC 3.1.3.5, 3.1.3.89
   DUMP + H2O => Deoxyuridine + Phosphate  (cytosol)
   Genes: k141_21_154 or k141_60_135
   Rhea 29355, 29356; KEGG R02102; MetaNetX MNXR102028

51. Deoxyuridine kinase (ATP:Deoxyuridine), EC 2.7.1.145, 2.7.1.21
   ATP + Deoxyuridine => ADP + DUMP + H+  (cytosol)
   Genes: k141_98_2
   Rhea 28206, 28207; KEGG R02099; MetaNetX MNXR97817

52. Thymidylate synthase, EC 2.1.1.45
   DUMP + 5,10-Methylenetetrahydrofolate => 7,8-Dihydrofolate + DTMP  (cytosol)
   Genes: k141_102_110
   Rhea 12104, 12105; KEGG R02101; MetaNetX MNXR104889

53. DTMP kinase, EC 2.7.4.12, 2.7.4.13, 2.7.4.9
   ATP + DTMP <=> ADP + DTDP  (cytosol)
   Rhea 13517, 13518; KEGG R02094; MetaNetX MNXR97804

54. Nucleoside-diphosphate kinase (ATP:dTDP), EC 2.7.4.6
   ATP + DTDP <=> ADP + DTTP  (cytosol)
   Genes: k141_21_77 or k141_87_44
   Rhea 27682, 27683; KEGG R02093; MetaNetX MNXR101937

55. Nucleoside triphosphate pyrophosphorylase (dttp), EC 3.6.1.19, 3.6.1.9
   DTTP + H2O => DTMP + H+ + Diphosphate  (cytosol)
   Genes: k141_67_15 or k141_87_87
   Rhea 28534, 28535; KEGG R11323; MetaNetX MNXR97809

56. 5'-nucleotidase (dTMP), EC 3.1.3.35, 3.1.3.5, 3.1.3.89
   DTMP + H2O => Phosphate + Thymidine  (cytosol)
   Genes: k141_21_154 or k141_60_135
   Rhea 11080, 11081; KEGG R01569; MetaNetX MNXR102035

57. Thymidine kinase (ATP:thymidine), EC 2.7.1.145, 2.7.1.21
   ATP + Thymidine => ADP + DTMP + H+  (cytosol)
   Genes: k141_98_2
   Rhea 19129, 19130; KEGG R01567; MetaNetX MNXR104885

58. Uridylate kinase (dUMP), EC 2.7.4.13, 2.7.4.4, 2.7.4.9
   ATP + DUMP <=> ADP + DUDP  (cytosol)
   Genes: k141_102_96 or k141_98_28
   Rhea 30655, 30656; KEGG R02098; MetaNetX MNXR105160

59. Nucleoside-diphosphate kinase (ATP:dUDP), EC 2.7.4.6
   ATP + DUDP <=> ADP + DUTP  (cytosol)
   Genes: k141_21_77 or k141_87_44
   Rhea 28582, 28583; KEGG R02331; MetaNetX MNXR101938

60. Nucleoside-diphosphate kinase (ATP:dCDP), EC 2.7.4.6
   ATP + DCDP <=> ADP + DCTP  (cytosol)
   Genes: k141_21_77 or k141_87_44
   Rhea 27678, 27679; KEGG R02326; MetaNetX MNXR101939

61. Nucleoside triphosphate pyrophosphorylase (dctp), EC 3.6.1.12, 3.6.1.65, 3.6.1.9
   DCTP + H2O => DCMP + H+ + Diphosphate  (cytosol)
   Genes: k141_21_126 or k141_87_87
   Rhea 22636, 22637; KEGG R01668; MetaNetX MNXR97203

62. Cytidylate kinase (dCMP), EC 2.7.4.13, 2.7.4.14, 2.7.4.25
   ATP + DCMP <=> ADP + DCDP  (cytosol)
   Genes: k141_102_96
   Rhea 25094, 25095; KEGG R01665; MetaNetX MNXR97053

63. 5'-nucleotidase (dCMP), EC 3.1.3.5, 3.1.3.89
   DCMP + H2O => Deoxycytidine + Phosphate  (cytosol)
   Genes: k141_21_154 or k141_60_135
   Rhea 29363, 29364; KEGG R01664; MetaNetX MNXR102033

64. Deoxycytidine deaminase, EC 3.5.4.5
   Deoxycytidine + H2O + H+ => Deoxyuridine + Ammonium  (cytosol)
   Genes: k141_20_29 or k141_61_10
   Rhea 13433, 13434; KEGG R02485; MetaNetX MNXR97207

65. Ribonucleoside-triphosphate reductase (CTP) (flavodoxin)
   CTP + Flavodoxin (reduced) - obsolete => DCTP + Flavodoxin (oxidized) - obsolete + H2O  (cytosol)
   Genes: (k141_32_38 and k141_45_42) or (k141_45_42 and k141_60_216) or (k141_32_38 and k141_45_41 and k141_45_42) or (k141_45_41 and k141_45_42 and k141_60_216)
   MetaNetX MNXR104077

66. Ribonucleoside-diphosphate reductase (CDP), EC 1.17.4.1
   CDP + Reduced thioredoxin => DCDP + H2O + Oxidized thioredoxin  (cytosol)
   Genes: k141_16_12 or k141_48_29 or k141_82_62 or k141_98_42 or k141_98_95
   KEGG R02024; MetaNetX MNXR104064

67. Diguanylate cyclase
   2 GTP => Cyclic diguanosine monophosphate + 2 Diphosphate  (cytosol)
   Genes: k141_32_46 or k141_62_36 or k141_83_178 or k141_88_64 or k141_88_8
   MetaNetX MNXR97353

68. GTP diphosphohydrolase, EC 3.6.1.5
   GTP + 2 H2O => GMP + 2 H+ + 2 Phosphate  (cytosol)
   Genes: k141_21_149
   MetaNetX MNXR100458

69. GTP amine hydrolysis (spontaneous)
   GTP + H2O + H+ => Ammonium + XTP  (cytosol)
   Genes: none (spontaneous)
   MetaNetX MNXR100459

70. Nucleoside triphosphate pyrophosphorylase (xtp), EC 3.6.1.-, 3.6.1.66
   H2O + XTP => H+ + Diphosphate + Xanthosine 5'-phosphate  (cytosol)
   Genes: k141_87_87 or k141_91_230
   Rhea 28610, 28611; KEGG R02720; MetaNetX MNXR102051

71. Guanylate cyclase, EC 4.6.1.1, 4.6.1.2
   GTP => 3',5'-Cyclic GMP + Diphosphate  (cytosol)
   Genes: k141_32_46
   Rhea 13665, 13666; KEGG R00434; MetaNetX MNXR100463

72. 3',5'-cyclic-nucleotide phosphodiesterase, EC 3.1.4.17, 3.1.4.35
   3',5'-Cyclic GMP + H2O => GMP + H+  (cytosol)
   Genes: k141_37_49
   Rhea 16957, 16958; KEGG R01234; MetaNetX MNXR100078

73. Linear diguanylate phosphodiesterase
   5-Phosphoguanylyl(3->5)guanosine + H2O => 2 GMP + H+  (cytosol)
   MetaNetX MNXR101036

74. Nucleoside-diphosphate kinase (ATP:GDP), EC 2.7.4.6
   ATP + GDP <=> ADP + GTP  (cytosol)
   Genes: k141_21_77 or k141_87_44
   Rhea 27686, 27687; KEGG R00330; MetaNetX MNXR96119

75. Nucleoside-diphosphate kinase (ATP:UDP), EC 2.7.4.6
   ATP + UDP <=> ADP + UTP  (cytosol)
   Genes: k141_21_77 or k141_87_44
   Rhea 25098, 25099; KEGG R00156; MetaNetX MNXR101935

76. Nucleoside triphosphate pyrophosphorylase (utp), EC 3.6.1.8, 3.6.1.9
   H2O + UTP => H+ + Diphosphate + UMP  (cytosol)
   Genes: k141_67_15 or k141_87_87
   Rhea 29395, 29396; KEGG R00662; MetaNetX MNXR102055

77. Ribonucleoside triphosphate reductase  UTP, EC 1.17.4.2
   Reduced thioredoxin + UTP => DUTP + H2O + Oxidized thioredoxin  (cytosol)
   Genes: k141_45_42 or k141_98_42
   KEGG R02023; MetaNetX MNXR104079

78. Ribonucleoside-triphosphate reductase (UTP) (flavodoxin)
   Flavodoxin (reduced) - obsolete + UTP => DUTP + Flavodoxin (oxidized) - obsolete + H2O  (cytosol)
   Genes: (k141_32_38 and k141_45_42) or (k141_45_42 and k141_60_216) or (k141_32_38 and k141_45_41 and k141_45_42) or (k141_45_41 and k141_45_42 and k141_60_216)
   MetaNetX MNXR104080

79. Nicotinate-nucleotide adenylyltransferase, EC 2.7.7.1, 2.7.7.18
   ATP + H+ + Nicotinate D-ribonucleotide <=> Deamino-NAD+ + Diphosphate  (cytosol)
   Genes: k141_45_17
   Rhea 22860, 22861; KEGG R03005; MetaNetX MNXR101978

80. 5'-nucleotidase (XMP), EC 3.1.3.5
   H2O + Xanthosine 5'-phosphate => Phosphate + Xanthosine  (periplasm)
   Genes: k141_59_21
   Rhea 28530, 28531; KEGG R02719; MetaNetX MNXR102029

81. 5'-nucleotidase (IMP), EC 3.1.3.5, 3.1.3.99
   H2O + IMP => Inosine + Phosphate  (periplasm)
   Genes: k141_59_21
   Rhea 27718, 27719; KEGG R01126; MetaNetX MNXR102030

82. 5'-nucleotidase (dIMP) (periplasm)
   DIMP C10H12N4O7P + H2O => Deoxyinosine + Phosphate  (periplasm)
   Genes: k141_59_21
   Rhea 29383, 29384; MetaNetX MNXR102031

83. 5'-nucleotidase (dUMP), EC 3.1.3.5, 3.1.3.89
   DUMP + H2O => Deoxyuridine + Phosphate  (periplasm)
   Genes: k141_59_21
   Rhea 29355, 29356; KEGG R02102; MetaNetX MNXR102028

84. 5'-nucleotidase (UMP), EC 3.1.3.5
   H2O + UMP => Phosphate + Uridine  (periplasm)
   Genes: k141_59_21 or k141_83_88
   Rhea 29359, 29360; KEGG R00963; MetaNetX MNXR102032

85. 5'-nucleotidase (dCMP), EC 3.1.3.5, 3.1.3.89
   DCMP + H2O => Deoxycytidine + Phosphate  (periplasm)
   Genes: k141_59_21
   Rhea 29363, 29364; KEGG R01664; MetaNetX MNXR102033

86. 5'-nucleotidase (CMP), EC 3.1.3.5, 3.1.3.91
   CMP + H2O => Cytidine + Phosphate  (cytosol)
   Genes: k141_21_154 or k141_60_135
   Rhea 29367, 29368; KEGG R00511; MetaNetX MNXR102034

87. Cytidine deaminase, EC 3.5.4.5
   Cytidine + H2O + H+ => Ammonium + Uridine  (cytosol)
   Genes: k141_61_10
   Rhea 16069, 16070; KEGG R01878; MetaNetX MNXR97039

88. ATP:cytidine 5'-phosphotransferase, EC 2.7.1.213, 2.7.1.48
   ATP + Cytidine => ADP + CMP + H+  (cytosol)
   Genes: k141_54_33 or k141_58_8
   Rhea 24674, 24675; KEGG R00513; MetaNetX MNXR97041

89. Cytidine kinase (GTP), EC 2.7.1.213, 2.7.1.48
   Cytidine + GTP => CMP + GDP + H+  (cytosol)
   Genes: k141_54_33 or k141_58_8
   Rhea 28162, 28163; KEGG R00517; MetaNetX MNXR97042

90. 5'-nucleotidase (dTMP), EC 3.1.3.35, 3.1.3.5, 3.1.3.89
   DTMP + H2O => Phosphate + Thymidine  (periplasm)
   Genes: k141_59_21
   Rhea 11080, 11081; KEGG R01569; MetaNetX MNXR102035

91. 5'-nucleotidase (dAMP), EC 3.1.3.5, 3.1.3.89
   DAMP + H2O => Deoxyadenosine + Phosphate  (periplasm)
   Genes: k141_59_21
   Rhea 29371, 29372; KEGG R02088; MetaNetX MNXR102036

92. 5'-nucleotidase (AMP), EC 3.1.3.5
   AMP + H2O => Adenosine + Phosphate  (cytosol)
   Genes: k141_21_154 or k141_60_135
   Rhea 29375, 29376; KEGG R00183; MetaNetX MNXR102037

93. Adenosine deaminase, EC 3.5.4.4
   Adenosine + H2O + H+ => Inosine + Ammonium  (cytosol)
   Genes: k141_98_37
   Rhea 24408, 24409; KEGG R01560; MetaNetX MNXR95432

94. Adenosine kinase, EC 2.7.1.20, 2.7.1.74
   Adenosine + ATP => ADP + AMP + H+  (cytosol)
   Genes: k141_34_70 or k141_87_44
   Rhea 20824, 20825; KEGG R00185; MetaNetX MNXR95456

95. 5'-nucleotidase (dGMP), EC 3.1.3.5, 3.1.3.89
   DGMP + H2O => Deoxyguanosine + Phosphate  (periplasm)
   Genes: k141_59_21
   Rhea 29379, 29380; KEGG R01968; MetaNetX MNXR102038

96. Nucleoside-triphosphatase (GTP), EC 3.6.1.15, 3.6.1.5, 3.6.5.1, 3.6.5.2, 3.6.5.3, 3.6.5.4, 3.6.5.5, 3.6.5.6
   GTP + H2O => GDP + H+ + Phosphate  (cytosol)
   Genes: k141_104_40 or k141_37_139 or k141_91_483 or k141_98_18 or k141_98_25 or (k141_104_28 and k141_104_40 and k141_91_230 and k141_98_74)
   Rhea 19669, 19670; KEGG R00335; MetaNetX MNXR102043

97. Nucleoside triphosphate pyrophosphorylase (gtp), EC 3.6.1.-, 3.6.1.8, 3.6.1.9
   GTP + H2O => GMP + H+ + Diphosphate  (cytosol)
   Genes: k141_34_51 or k141_87_87
   Rhea 29391, 29392; KEGG R00426; MetaNetX MNXR102052

98. Nucleoside triphosphate pyrophosphorylase (atp), EC 3.6.1.8, 3.6.1.9
   ATP + H2O => AMP + H+ + Diphosphate  (cytosol)
   Genes: k141_87_87
   Rhea 14245, 14246; KEGG R00087; MetaNetX MNXR102054

99. Nucleoside triphosphate tripolyhydrolase
   GTP + H2O => Guanosine + Inorganic triphosphate  (cytosol)
   Genes: k141_91_547
   Rhea 30559, 30560; MetaNetX MNXR102058

100. Pyruvate kinase(2), EC 2.7.1.40
   H+ + Phosphoenolpyruvate + UDP => Pyruvate + UTP  (cytosol)
   Genes: k141_34_21
   KEGG R00659; MetaNetX MNXR103372

101. Pyruvate kinase(3), EC 2.7.1.40
   GDP + H+ + Phosphoenolpyruvate => GTP + Pyruvate  (cytosol)
   Genes: k141_34_21
   Rhea 30295, 30296; KEGG R00430; MetaNetX MNXR100460

102. Ribonucleoside-diphosphate reductase (ADP), EC 1.17.4.1
   ADP + Reduced thioredoxin => DADP + H2O + Oxidized thioredoxin  (cytosol)
   Genes: k141_16_12 or k141_48_29 or k141_82_62 or k141_98_42 or k141_98_95
   KEGG R02017; MetaNetX MNXR104060

103. Deoxyadenylate kinase, EC 2.7.4.11, 2.7.4.13, 2.7.4.3
   ATP + DAMP <=> ADP + DADP  (cytosol)
   Genes: k141_87_44
   Rhea 23100, 23101; KEGG R01547; MetaNetX MNXR96117

104. Nucleoside-diphosphate kinase (ATP:dADP), EC 2.7.4.6
   ATP + DADP <=> ADP + DATP  (cytosol)
   Genes: k141_21_77 or k141_87_44
   Rhea 27674, 27675; KEGG R01137; MetaNetX MNXR101940

105. DATP amine hydrolysis (spontaneous)
   DATP + H2O + H+ => DITP(4-) + Ammonium  (cytosol)
   Genes: none (spontaneous)
   MetaNetX MNXR97174

106. Nucleoside-triphosphatase (dITP)
   DITP(4-) + H2O => DIDP; 2'-deoxyinosine-5'-diphosphate(3-) + H+ + Phosphate  (cytosol)
   Genes: k141_91_230
   Rhea 30859, 30860; MetaNetX MNXR102040

107. Nucleoside triphosphate pyrophosphorylase (ditp), EC 3.6.1.-, 3.6.1.66
   DITP(4-) + H2O => DIMP C10H12N4O7P + H+ + Diphosphate  (cytosol)
   Genes: k141_87_87 or k141_91_230
   Rhea 28342, 28343; KEGG R03531; MetaNetX MNXR102050

108. 5'-nucleotidase (dIMP)
   DIMP C10H12N4O7P + H2O => Deoxyinosine + Phosphate  (cytosol)
   Genes: k141_21_154
   Rhea 29383, 29384; MetaNetX MNXR102031

109. Nucleoside triphosphate pyrophosphorylase (datp), EC 3.6.1.19, 3.6.1.9
   DATP + H2O => DAMP + H+ + Diphosphate  (cytosol)
   Genes: k141_87_87
   Rhea 28334, 28335; MetaNetX MNXR97173

110. 5'-nucleotidase (dAMP), EC 3.1.3.5, 3.1.3.89
   DAMP + H2O => Deoxyadenosine + Phosphate  (cytosol)
   Genes: k141_21_154 or k141_59_21 or k141_60_135
   Rhea 29371, 29372; KEGG R02088; MetaNetX MNXR102036

111. Deoxyadenosine deaminase, EC 3.5.4.4
   Deoxyadenosine + H2O + H+ => Deoxyinosine + Ammonium  (cytosol)
   Genes: k141_98_37
   Rhea 28190, 28191; KEGG R02556; MetaNetX MNXR97076

112. Ribonucleoside-diphosphate reductase (GDP), EC 1.17.4.1
   GDP + Reduced thioredoxin => DGDP + H2O + Oxidized thioredoxin  (cytosol)
   Genes: k141_16_12 or k141_48_29 or k141_82_62 or k141_98_42 or k141_98_95
   KEGG R02019; MetaNetX MNXR104062

113. Deoxyguanylate kinase (dGMP:ATP), EC 2.7.4.12, 2.7.4.13, 2.7.4.8
   ATP + DGMP <=> ADP + DGDP  (cytosol)
   Genes: k141_45_18
   Rhea 12697, 12698; KEGG R02090; MetaNetX MNXR97320

114. Nucleoside-diphosphate kinase (ATP:dGDP), EC 2.7.4.6
   ATP + DGDP <=> ADP + DGTP  (cytosol)
   Genes: k141_21_77 or k141_87_44
   Rhea 27690, 27691; KEGG R01857; MetaNetX MNXR96118

115. Nucleoside triphosphate pyrophosphorylase (dgtp), EC 3.6.1.-, 3.6.1.19, 3.6.1.9
   DGTP + H2O => DGMP + H+ + Diphosphate  (cytosol)
   Genes: k141_34_51 or k141_87_87
   Rhea 28362, 28363; KEGG R01855; MetaNetX MNXR102049

116. 5'-nucleotidase (dGMP), EC 3.1.3.5, 3.1.3.89
   DGMP + H2O => Deoxyguanosine + Phosphate  (cytosol)
   Genes: k141_21_154 or k141_60_135
   Rhea 29379, 29380; KEGG R01968; MetaNetX MNXR102038

117. Nucleoside triphosphate tripolyhydrolase, EC 3.1.5.1
   DGTP + H2O => Deoxyguanosine + Inorganic triphosphate  (cytosol)
   Genes: k141_91_547
   Rhea 15193, 15194; KEGG R01856; MetaNetX MNXR102057

118. Ribonucleoside-diphosphate reductase (UDP), EC 1.17.4.1
   Reduced thioredoxin + UDP => DUDP + H2O + Oxidized thioredoxin  (cytosol)
   Genes: k141_16_12 or k141_48_29 or k141_82_62 or k141_98_42 or k141_98_95
   KEGG R02018; MetaNetX MNXR104066

119. Ribonucleoside triphosphate reductase  ATP, EC 1.17.4.2
   ATP + Reduced thioredoxin => DATP + H2O + Oxidized thioredoxin  (cytosol)
   Genes: k141_45_42 or k141_98_42
   KEGG R02014; MetaNetX MNXR104070

120. Ribonucleoside-triphosphate reductase (ATP) (flavodoxin)
   ATP + Flavodoxin (reduced) - obsolete => DATP + Flavodoxin (oxidized) - obsolete + H2O  (cytosol)
   Genes: (k141_32_38 and k141_45_42) or (k141_45_42 and k141_60_216) or (k141_32_38 and k141_45_41 and k141_45_42) or (k141_45_41 and k141_45_42 and k141_60_216)
   MetaNetX MNXR104071

121. Ribonucleoside triphosphate reductase  GTP, EC 1.17.4.2
   GTP + Reduced thioredoxin => DGTP + H2O + Oxidized thioredoxin  (cytosol)
   Genes: k141_45_42 or k141_98_42
   KEGG R02020; MetaNetX MNXR104073

122. Ribonucleoside-triphosphate reductase (GTP) (flavodoxin)
   Flavodoxin (reduced) - obsolete + GTP => DGTP + Flavodoxin (oxidized) - obsolete + H2O  (cytosol)
   Genes: (k141_32_38 and k141_45_42) or (k141_45_42 and k141_60_216) or (k141_32_38 and k141_45_41 and k141_45_42) or (k141_45_41 and k141_45_42 and k141_60_216)
   MetaNetX MNXR104074

Subsystem: Nucleotide Salvage Pathway